One subsystem of Path2Models BMID000000141363, a genome-scale metabolic model of Rubrivivax gelatinosus (strain NBRC 100245 / IL144): 13 reactions and 17 genes.
The model assigns no subsystems; reactions are grouped by the KEGG pathway of their KEGG reaction, so a group may be only a fragment of its pathway. Arrows are two-way because the pipeline did not curate directions.

- H(+) + H2O + 4-Imidazolone-5-propanoate <=> H(+) + N-formimidoyl-L-glutamate(1-) in the intracellular. 4-imidazolone-5-propanoate amidohydrolase (EC 3.5.2.7), encoded by RGE_38130.
- H(+) + 4-Imidazolone-5-propanoate <=> H(+) + H2O + trans-urocanate in the intracellular. 4,5-Dihydro-4-oxo-5-imidazolepropanoate hydro-lyase (EC 4.2.1.49), encoded by RGE_38100.
- NH4(+) + trans-urocanate <=> L-histidine zwitterion in the intracellular. L-histidine ammonia-lyase (urocanate-forming) (EC 4.3.1.3), encoded by RGE_38090.
- H2O + L-histidinal + NAD(+) <=> 2 H(+) + NADH(2-) + L-histidine zwitterion in the intracellular. L-histidinal:NAD+ oxidoreductase (EC 1.1.1.23), encoded by RGE_08590.
- 2 H(+) + NADH(2-) + imidazole-4-acetate <=> imidazole-4-acetaldehyde + H2O + NAD(+) in the intracellular. Imidazole acetaldehyde:NAD+ oxidoreductase (EC 1.2.1.3), encoded by RGE_35630.
- H(+) + NADH(2-) + L-histidinal <=> L-histidinol(1+) + NAD(+) in the intracellular. L-Histidinol:NAD+ oxidoreductase (EC 1.1.1.23), encoded by RGE_08590.
- ATP + 5-phosphoribosyl diphosphate <=> diphosphate(3-) + 1-(5-phospho-D-ribosyl)-ATP in the intracellular. 1-(5-phospho-D-ribosyl)-ATP:diphosphate phospho-alpha-D-ribosyl-transferase (EC 2.4.2.17), encoded by RGE_08580 or RGE_27460.
- H(+) + diphosphate(3-) + 1-(5-phosphoribosyl)-5'-AMP <=> 1-(5-phospho-D-ribosyl)-ATP + H2O in the intracellular. Phosphoribosyl-ATP pyrophosphohydrolase (EC 3.6.1.31), encoded by RGE_10370.
- 3-(imidazol-4-yl)-2-oxopropyl phosphate(2-) + L-glutamate <=> L-histidinol phosphate(1-) + 2-oxoglutarate in the intracellular. 5-Amino-2-oxopentanoate:2-oxoglutarate aminotransferase (EC 2.6.1.9), encoded by RGE_08600 or RGE_25530 or RGE_28890.
- 3-(imidazol-4-yl)-2-oxopropyl phosphate(2-) + H2O <=> D-erythro-1-(imidazol-4-yl)glycerol 3-phosphate(2-) in the intracellular. D-erythro-1-(Imidazol-4-yl)glycerol 3-phosphate hydro-lyase (EC 4.2.1.19), encoded by RGE_08610.
- H(+) + D-erythro-1-(imidazol-4-yl)glycerol 3-phosphate(2-) + 5-amino-1-(5-phospho-D-ribosyl)imidazole-4-carboxamide(2-) + L-glutamate <=> 5-[(5-phospho-1-deoxy-D-ribulos-1-ylimino)methylamino]-1-(5-phospho-D-ribosyl)imidazole-4-carboxamide + L-glutamine zwitterion in the intracellular. R04558 (EC 2.4.2.-, 4.1.3.-), encoded by RGE_08640 or RGE_08620.
- 1-(5-phospho-D-ribosyl)-5-[(5-phospho-D-ribosylamino)methylideneamino]imidazole-4-carboxamide(4-) <=> 5-[(5-phospho-1-deoxy-D-ribulos-1-ylimino)methylamino]-1-(5-phospho-D-ribosyl)imidazole-4-carboxamide in the intracellular. N-(5'-Phospho-D-ribosylformimino)-5-amino-1- (5''-phospho-D-ribosyl)-4-imidazolecarboxamide ketol-isomerase (EC 5.3.1.16), encoded by RGE_08630 or RGE_40370.
- 1-(5-phospho-D-ribosyl)-5-[(5-phospho-D-ribosylamino)methylideneamino]imidazole-4-carboxamide(4-) <=> 1-(5-phosphoribosyl)-5'-AMP + H2O in the intracellular. 1-(5-phospho-D-ribosyl)-AMP 1,6-hydrolase (EC 3.5.4.19), encoded by RGE_10360.

Subsystem: Histidine metabolism